One subsystem of Results_151012_glucose_0.25_iMM904_NADcorrected_1127_FTHFLm_YPD_g_m_n_c (tlawrence3/Tasmanian-Devil), a genome-scale metabolic model of Saccharomyces cerevisiae S288C: 13 reactions and 13 genes.
The model file names no subsystems; reactions are grouped by the subsystem or pathway that their identifiers have in BiGG, VMH, KEGG or MetaCyc, so a group may be only a fragment of its pathway.

1. Carnitine O acetyltransferase  reverse direction  peroxisomal, EC 2.3.1.7
   Acetyl_CoA + L_Carnitine <=> O_Acetylcarnitine + Coenzyme_A  (peroxisome)
   Genes: CAT2 [YML042W]

2. Palmitoyl CoA desaturase  n C160CoA   n C161CoA, EC 1.14.19.1
   Palmitoyl CoA n C160CoA => Hexadecenoyl CoA n C161CoA  (cytosol)
   Genes: OLE1 [YGL055W]

3. Stearoyl CoA desaturase  n C180CoA   n C181CoA, EC 1.14.19.1
   Stearoyl CoA n C180CoA => Octadecenoyl CoA n C181CoA  (cytosol)
   Genes: OLE1 [YGL055W]

4. Fatty acid synthase  n C80   lumped reaction, EC 2.3.1.85
   Acetyl_CoA + 3 Malonyl_CoA => 3 CO2 + 4 Coenzyme_A + octanoate n C80  (cytosol)
   Genes: ACB1 [YGR037C] and ACC1 [YNR016C] and (FAS1 [YKL182W] and FAS2 [YPL231W])

5. Fatty acid synthase  n C100, EC 2.3.1.85
   Malonyl_CoA + octanoate n C80 => CO2 + Coenzyme_A + Decanoate n C100  (cytosol)
   Genes: ACB1 [YGR037C] and ACC1 [YNR016C] and (FAS1 [YKL182W] and FAS2 [YPL231W])

6. Fatty acid synthase  n C120, EC 2.3.1.85
   Decanoate n C100 + Malonyl_CoA => CO2 + Coenzyme_A + Dodecanoate n C120  (cytosol)
   Genes: ACB1 [YGR037C] and ACC1 [YNR016C] and (FAS1 [YKL182W] and FAS2 [YPL231W])

7. Fatty acid synthase  n C140, EC 2.3.1.85
   Dodecanoate n C120 + Malonyl_CoA => CO2 + Coenzyme_A + tetradecanoate n C140  (cytosol)
   Genes: ACB1 [YGR037C] and ACC1 [YNR016C] and (FAS1 [YKL182W] and FAS2 [YPL231W])

8. Fatty acid synthase  n C160, EC 2.3.1.85
   Malonyl_CoA + tetradecanoate n C140 => CO2 + Coenzyme_A + Hexadecanoate n C160  (cytosol)
   Genes: ACB1 [YGR037C] and ACC1 [YNR016C] and (FAS1 [YKL182W] and FAS2 [YPL231W])

9. Fatty acid synthase  n C180, EC 2.3.1.85
   Hexadecanoate n C160 + Malonyl_CoA => CO2 + Coenzyme_A + octadecanoate n C180  (cytosol)
   Genes: ACB1 [YGR037C] and ACC1 [YNR016C] and (FAS1 [YKL182W] and FAS2 [YPL231W])

10. Fatty acid synthase  n C181
   Hexadecanoate n C160 + Malonyl_CoA => CO2 + Coenzyme_A + octadecenoate n C181  (cytosol)
   Genes: ELO1 [YJL196C]

11. Fatty acid synthase  n C161
   Malonyl_CoA + tetradecanoate n C140 => CO2 + Coenzyme_A + Hexadecenoate n C161  (cytosol)
   Genes: ELO1 [YJL196C]

12. Malonyl CoA ACP transacylase  mitochondrial, EC 2.3.1.-, 2.3.1.0, 2.3.1.39
   Malonyl_CoA <=> Coenzyme_A + Malonyl acyl carrier protein  (mitochondrion)
   Genes: ACP1 [YKL192C] and CEM1 [YER061C] and HTD2 [YHR067W] and MCT1 [YOR221C] and ETR1 [YBR026C] and OAR1 [YKL055C]

13. Carnitine O aceyltransferase  mitochondrial, EC 2.3.1.7
   O_Acetylcarnitine + Coenzyme_A <=> Acetyl_CoA + L_Carnitine  (mitochondrion)
   Genes: CAT2 [YML042W]

Subsystem: Fatty Acid Metabolism